# Cardiolipin Biosynthesis CL(20:4(5Z,8Z,11Z,14Z)/16:0/20:5(5Z,8Z,11Z,14Z,17Z)/18:1(9Z)) (SMP0233594)

Organism: Homo sapiens
Category: Metabolite Pathway / Metabolic

## Summary
Cardiolipin (CL) is an important component of the inner mitochondrial membrane where it constitutes about 20% of the total lipid composition. It is essential for the optimal function of numerous enzymes that are involved in mitochondrial energy metabolism (Wikipedia). Cardiolipin biosynthesis occurs mainly in the mitochondria, but there also exists an alternative synthesis route for CDP-diacylglycerol that takes place in the endoplasmic reticulum. This second route may supplement this pathway. All membrane-localized enzymes are coloured dark green in the image. First, dihydroxyacetone phosphate (or glycerone phosphate) from glycolysis is used by the cytosolic enzyme glycerol-3-phosphate dehydrogenase [NAD(+)] to synthesize sn-glycerol 3-phosphate. Second, the mitochondrial outer membrane enzyme glycerol-3-phosphate acyltransferase esterifies an acyl-group to the sn-1 position of sn-glycerol 3-phosphate to form 1-acyl-sn-glycerol 3-phosphate (lysophosphatidic acid or LPA). Third, the enzyme 1-acyl-sn-glycerol-3-phosphate acyltransferase converts LPA into phosphatidic acid (PA or 1,2-diacyl-sn-glycerol 3-phosphate) by esterifying an acyl-group to the sn-2 position of the glycerol backbone. PA is then transferred to the inner mitochondrial membrane to continue cardiolipin synthesis. Fourth, magnesium-dependent phosphatidate cytidylyltransferase catalyzes the conversion of PA into CDP-diacylglycerol. Fifth, CDP-diacylglycerol--glycerol-3-phosphate 3-phosphatidyltransferase synthesizes phosphatidylglycerophosphate (PGP). Sixth, phosphatidylglycerophosphatase and protein-tyrosine phosphatase dephosphorylates PGP to form phosphatidylglycerol (PG). Last, cardiolipin synthase catalyzes the synthesis of cardiolipin by transferring a phosphatidyl group from a second CDP-diacylglycerol to PG. It requires a divalent metal cation cofactor.

## Proteins
Glycerol-3-phosphate dehydrogenase [NAD(+)], cytoplasmic (GPD1, P21695); 1-Acyl-sn-glycerol-3-phosphate acyltransferase epsilon (AGPAT5, Q9NUQ2); Phosphatidate cytidylyltransferase 2 (CDS2, O95674); CDP-diacylglycerol--glycerol-3-phosphate 3-phosphatidyltransferase, mitochondrial (PGS1, Q32NB8); Phosphatidylglycerophosphatase and protein-tyrosine phosphatase 1 (PTPMT1, Q8WUK0); Cardiolipin synthase (CRLS1, Q9UJA2); Glycerol-3-phosphate acyltransferase

## Genes in the diagram
GPAM

## Metabolites
Arachidonyl-CoA; CDP-DG(20:4(5Z,8Z,11Z,14Z)/16:0); Coenzyme A; Cytidine monophosphate; Cytidine triphosphate; Dihydroxyacetone phosphate; Glycerol 3-phosphate; Hydrogen Ion; LysoPA(20:4(5Z,8Z,11Z,14Z)/0:0); NAD; NADH; PA(20:4(5Z,8Z,11Z,14Z)/16:0); PG(16:0/16:0); PGP(20:4(5Z,8Z,11Z,14Z)/16:0); Phosphate; Pyrophosphate; Water

## Reactions among these elements
1. Cytidine triphosphate + PA(20:4(5Z,8Z,11Z,14Z)/16:0) => Pyrophosphate + CDP-DG(20:4(5Z,8Z,11Z,14Z)/16:0); enzyme: Phosphatidate cytidylyltransferase 2 (CDS2)
2. Dihydroxyacetone phosphate + NADH => Glycerol 3-phosphate + NAD; enzyme: Glycerol-3-phosphate dehydrogenase [NAD(+)], cytoplasmic (GPD1)
3. CDP-DG(20:4(5Z,8Z,11Z,14Z)/16:0) + Glycerol 3-phosphate => PGP(20:4(5Z,8Z,11Z,14Z)/16:0) + Cytidine monophosphate; enzyme: CDP-diacylglycerol--glycerol-3-phosphate 3-phosphatidyltransferase, mitochondrial (PGS1)
4. Arachidonyl-CoA + Glycerol 3-phosphate => Coenzyme A + LysoPA(20:4(5Z,8Z,11Z,14Z)/0:0); enzyme: Glycerol-3-phosphate acyltransferase (GPAM)

## References
PMID 16678169, PMID 21173190, PMID 22409430, PMID 16460752, PMID 24549054, PMID 7772607, PMID 14702039, PMID 17974005